Galactose metabolism in an organism or community that the file does not name
Subsystem of SRR9220163.asm1 (Gibbons-Lab/2021_microbiome_course_data), a genome-scale metabolic model of an organism or community that the file does not name. It holds 7 reactions and 8 genes.
The model file names no subsystems; reactions are grouped by the subsystem or pathway that their identifiers have in BiGG, VMH, KEGG or MetaCyc, so a group may be only a fragment of its pathway.

- D-Galactose 6-phosphate <-> D-Tagatose 6-phosphate in the cytosol. Galactose-6-phosphate isomerase, encoded by k141_47_153 and k141_47_154.
- CTP + D-Tagatose 6-phosphate -> CDP + H+ + D-Tagatose 1,6-biphosphate in the cytosol. CT6PT, encoded by k141_16_51.
- ITP + D-Tagatose 6-phosphate -> H+ + IDP + D-Tagatose 1,6-biphosphate in the cytosol. IT6PT, encoded by k141_15_223 or k141_48_35.
- D-Tagatose 6-phosphate + UTP -> H+ + D-Tagatose 1,6-biphosphate + UDP in the cytosol. UT6PT, encoded by k141_16_51.
- Beta D-Galactose -> D-Galactose in the cytosol. Aldose 1-epimerase (galactose) (EC 5.1.3.3), encoded by k141_48_126.
- Alpha-D-Galactose 1-phosphate + H+ + UTP <-> Diphosphate + UDPgalactose in the cytosol. Galactose 1 phosphate uridylyltransferase (EC 2.7.7.10, 2.7.7.64), encoded by k141_3_92.
- H2O + Raffinose -> D-Galactose + Sucrose in the cytosol. Raffinose galactohydrolase (EC 3.2.1.22), encoded by k141_15_43.

Genes: k141_16_51, k141_47_153, k141_47_154, k141_48_126, k141_3_92, k141_15_223, k141_48_35, k141_15_43